AGORA 1.03 Bifidobacterium animalis lactis BB-12: NAD metabolism
Organism: Bifidobacterium animalis lactis BB-12
10 reactions and 10 genes.

- ATP + NAD+ => ADP + H+ + NADP+ in the cytosol. NAD Kinase (EC 2.7.1.23), encoded by 552531.5.peg.1243.
- dTTP + NAD+ => dTDP + H+ + NADP+ in the cytosol. NAD kinase (dTTP) (EC 2.7.1.23), encoded by 552531.5.peg.1243.
- NAD+ + NADPH <=> NADH + NADP+ in the cytosol. NAD(P) transhydrogenase (B-specific), encoded by (552531.5.peg.1402 or 552531.5.peg.1401) or 552531.5.peg.1400.
- 2 H+ [extracellular space] + NADH [cytosol] + NADP+ [cytosol] => 2 H+ [cytosol] + NAD+ [cytosol] + NADPH [cytosol]. NAD(P) transhydrogenase (EC 1.6.1.1), encoded by 552531.5.peg.1400 and (552531.5.peg.1402 or 552531.5.peg.1401).
- ATP + Deamino-NAD+ + Ammonium => AMP + H+ + NAD+ + Diphosphate in the cytosol. NAD synthase (nh3) (EC 6.3.1.5, 6.3.5.1), encoded by 552531.5.peg.1588 or 552531.5.peg.443 or 552531.5.peg.442.
- ATP + Deamino-NAD+ + L-glutamine + H2O => AMP + L-glutamate(1-) + H+ + NAD+ + Diphosphate in the cytosol. NAD Synthase (Glutamine-Hydrolysing) (EC 6.3.5.1), encoded by 552531.5.peg.1588 or 552531.5.peg.443 or 552531.5.peg.442.
- H+ + Nicotinate + 5-Phospho-alpha-D-ribose 1-diphosphate => Nicotinate D-ribonucleotide + Diphosphate in the cytosol. NAPRTase (EC 2.4.2.11), encoded by 552531.5.peg.789.
- ATP + H+ + Nicotinate D-ribonucleotide => Deamino-NAD+ + Diphosphate in the cytosol. Nicotinate-Nucleotide Adenylyltransferase (EC 2.7.7.1, 2.7.7.18), encoded by 552531.5.peg.1249.
- 5,6-Dimethylbenzimidazole + Nicotinate D-ribonucleotide => N1-(5-Phospho-alpha-D-ribosyl)-5,6-dimethylbenzimidazole + H+ + Nicotinate in the cytosol. Nicotinate-nucleotide dimethylbenzimidazole phosphoribosyltransferase (EC 2.4.2.21), no gene assigned.
- H2O + Nicotinate D-ribonucleotide => Nicotinate D-ribonucleoside + phosphate in the cytosol. Nicotinate D-Ribonucleotide Phosphohydrolase (EC 3.1.3.-, 3.1.3.5), encoded by 552531.5.peg.971.

Genes: 552531.5.peg.1243, 552531.5.peg.1588, 552531.5.peg.443, 552531.5.peg.442, 552531.5.peg.789, 552531.5.peg.1249, 552531.5.peg.971, 552531.5.peg.1402, 552531.5.peg.1401, 552531.5.peg.1400